AGORA2 Enterococcus faecium EnGen0319: Phenylalanine metabolism
Organism: Enterococcus faecium EnGen0319
11 reactions and 17 genes.

- D-Erythrose 4-phosphate + H2O + Phosphoenolpyruvate → 2-Dehydro-3-deoxy-D-arabino-heptonate 7-phosphate + phosphate in the cytosol. 3-deoxy-D-arabino-heptulosonate 7-phosphate synthetase (EC 4.1.2.15), encoded by UKK_RS15975 and unknown genes.
- 2-Dehydro-3-deoxy-D-arabino-heptonate 7-phosphate → 3-Dehydroquinate + phosphate in the cytosol. 3-dehydroquinate synthase (EC 4.2.3.4), encoded by aroB or UKK_RS15980.
- 3-Dehydroquinate → 3-Dehydroshikimate + H2O in the cytosol. 3-dehydroquinate dehydratase, irreversible (EC 4.2.1.10), encoded by UKK_RS15280 or E6A31_RS09485.
- 3-Dehydroshikimate + H+ + NADPH ⇌ NADP+ + Shikimate in the cytosol. shikimate dehydrogenase (EC 1.1.1.25), encoded by UKK_RS17045 or aroE.
- ATP + Shikimate → ADP + H+ + Shikimate 5-phosphate in the cytosol. shikimate kinase (EC 2.7.1.71), encoded by 1158649.3.2101_1.peg.
- Phosphoenolpyruvate + Shikimate 5-phosphate ⇌ 5-O-(1-Carboxyvinyl)-3-phosphoshikimate + phosphate in the cytosol. 3-phosphoshikimate 1-carboxyvinyltransferase (EC 2.5.1.19), encoded by 1158649.3.2100_6.peg.
- 5-O-(1-Carboxyvinyl)-3-phosphoshikimate → chorismate + phosphate in the cytosol. chorismate synthase (EC 4.2.3.5), encoded by 1158649.3.2098_9.peg.
- chorismate → Prephenate in the cytosol. chorismate mutase (EC 5.4.99.5), encoded by 1158649.3.180_10.peg.
- L-Arogenate + Oxaloacetate ⇌ L-aspartate + Prephenate in the cytosol. L-arogenate:2-oxoglutarate aminotransferase (EC 2.6.1.57), encoded by 1158649.3.1270_21.peg or 1158649.3.1717_21.peg or 1158649.3.1870_21.peg or 1158649.3.505_18.peg or 1158649.3.577_21.peg.
- H+ + Prephenate → CO2 + H2O + keto-phenylpyruvate in the cytosol. prephenate dehydratase (EC 4.2.1.51), encoded by 1158649.3.2102_13.peg.
- 2-Oxoglutarate + L-phenylalanine ⇌ L-glutamate + keto-phenylpyruvate in the cytosol. Phenylalanine Transaminase (EC 2.6.1.1, 2.6.1.42, 2.6.1.5, 2.6.1.57, 2.6.1.58, 2.6.1.9), encoded by 1158649.3.1270_21.peg or 1158649.3.1717_21.peg or 1158649.3.1870_21.peg or 1158649.3.505_18.peg or 1158649.3.577_21.peg.

Genes: 1158649.3.180_10.peg, 1158649.3.2098_9.peg, UKK_RS15975, aroB, UKK_RS15980, UKK_RS15280, E6A31_RS09485, 1158649.3.1270_21.peg, 1158649.3.1717_21.peg, 1158649.3.1870_21.peg, 1158649.3.505_18.peg, 1158649.3.577_21.peg, 1158649.3.2102_13.peg, 1158649.3.2100_6.peg, UKK_RS17045, aroE, 1158649.3.2101_1.peg